One subsystem of Lactobacillus reuteri strain 601f (Tjmoutinho/Lactobacillus), a genome-scale metabolic model of Limosilactobacillus reuteri: 14 reactions and 17 genes.
The model file names no subsystems; reactions are grouped by the subsystem or pathway that their identifiers have in BiGG, VMH, KEGG or MetaCyc, so a group may be only a fragment of its pathway.

reaction | equation | compartment | EC | gene rule | PMID
ATP:L-aspartate 4-phosphotransferase | ATP + L-Aspartate <-> ADP + 4-Phospho-L-aspartate | cytosol | 2.7.2.4 | 1598_._322_._peg_._1585 or 1598_._322_._peg_._1586 | -
L-Aspartate-4-semialdehyde:NADP+ oxidoreductase (phosphorylating) | NADPH + H+ + 4-Phospho-L-aspartate -> NADP + Phosphate + L-Aspartate4-semialdehyde | cytosol | 1.2.1.11 | 1598_._322_._peg_._2283 or 1598_._322_._peg_._2283 | -
L-Homoserine:NAD+ oxidoreductase | NAD + L-Homoserine <-> NADH + H+ + L-Aspartate4-semialdehyde | cytosol | 1.1.1.3 | 1598_._322_._peg_._1930 or 1598_._322_._peg_._1930 | -
L-Homoserine:NADP+ oxidoreductase | NADP + L-Homoserine <-> NADPH + H+ + L-Aspartate4-semialdehyde | cytosol | 1.1.1.3 | 1598_._322_._peg_._1930 or 1598_._322_._peg_._1930 | -
ATP:(R)-glycerate 3-phosphotransferase | ATP + Glycerate <-> ADP + H+ + 3-Phosphoglycerate | cytosol | 2.7.1.31 | 1598_._322_._peg_._2282 | -
ATP:L-homoserine O-phosphotransferase | ATP + L-Homoserine <-> ADP + H+ + O-Phospho-L-homoserine | cytosol | 2.7.1.39 | 1598_._322_._peg_._1929 | -
O-phospho-L-homoserine phosphate-lyase (adding water;L-threonine-forming) | H2O + O-Phospho-L-homoserine -> Phosphate + L-Threonine | cytosol | 4.2.3.1, 4.2.99.2 | 1598_._322_._peg_._1931 | -
rxn12191 | NADP + Choline <-> NADPH + H+ + Betaine aldehyde | cytosol | 1.1.1.-, 1.1.1.1 | 1598_._322_._peg_._1231 or 1598_._322_._peg_._1651 or 1598_._322_._peg_._645 or 1598_._322_._peg_._669 | -
choline dehydrogenase | NAD + Choline <-> NADH + H+ + Betaine aldehyde | cytosol | 1.1.1.1 | 1598_._322_._peg_._1231 or 1598_._322_._peg_._1651 or 1598_._322_._peg_._645 or 1598_._322_._peg_._669 | -
L-cystathionine cysteine-lyase (deaminating; 2-oxobutanoate-forming) | H2O + Cystathionine -> NH3 + L-Cysteine + 2-Oxobutyrate | cytosol | 4.4.1.1 | 1598_._322_._peg_._1619 | -
L-serine hydro-lyase (adding hydrogen sulfide, L-cysteine-forming) | L-Serine + H+ + H2S <-> H2O + L-Cysteine | cytosol | 4.2.1.22 | 1598_._322_._peg_._916 | -
L-serine ammonia-lyase | L-Serine -> NH3 + Pyruvate | cytosol | 4.2.1.13, 4.3.1.17, 4.3.1.19 | 1598_._322_._peg_._1609 and 1598_._322_._peg_._1610 | -
5,10-Methylenetetrahydrofolate:glycine hydroxymethyltransferase | H2O + Glycine + 5-10-Methylenetetrahydrofolate <-> L-Serine + Tetrahydrofolate | cytosol | 2.1.2.1 | 1598_._322_._peg_._1322 | -
S-aminomethyldihydrolipoylprotein:(6S)-tetrahydrofolate aminomethyltransferase (ammonia-forming) | Tetrahydrofolate + S-Aminomethyldihydrolipoylprotein -> NH3 + 5-10-Methylenetetrahydrofolate + Dihydrolipolprotein | cytosol | 2.1.2.10 | 1598_._322_._peg_._1699 | -

Subsystem: Glycine, serine and threonine metabolism